phospholipid biosynthesis (PE(18:1(9Z)/12:0(3-OH))) (PW001780)

Organism: Escherichia coli K-12 MG1655
Source: ECMDB

Reactions of these enzymes among the pathway's metabolites
1. Dihydroxyacetone phosphate + Hydrogen Ion + NADPH => NADP + Glycerol 3-phosphate; enzyme: Glycerol-3-phosphate dehydrogenase [NAD(P)+] (gpsA)
2. DG(18:1(9Z)/12:0/0:0) + Cytidine triphosphate + Hydrogen Ion => CDP-DG(18:1(9Z)/12:0) + Pyrophosphate; enzyme: Phosphatidate cytidylyltransferase (cdsA)
3. CDP-DG(18:1(9Z)/12:0) + L-Serine => PS(18:1(9Z)/12:0(3-OH)) + Cytidine monophosphate + Hydrogen Ion; enzyme: CDP-diacylglycerol--serine O-phosphatidyltransferase (pssA)
4. PS(18:1(9Z)/12:0(3-OH)) + Hydrogen Ion => PE(18:1(9Z)/12:0(3-OH)) + Carbon dioxide; enzyme: Phosphatidylserine decarboxylase proenzyme (psd)

Proteins
1-acyl-sn-glycerol-3-phosphate acyltransferase (plsC, b3018, P26647); Acyl carrier protein (acpP, b1094, P0A6A8); CDP-diacylglycerol--serine O-phosphatidyltransferase (pssA, b2585, P23830); Glycerol-3-phosphate acyltransferase (plsB, b4041, P0A7A7); Glycerol-3-phosphate dehydrogenase [NAD(P)+] (gpsA, b3608, P0A6S7); Phosphatidate cytidylyltransferase (cdsA, b0175, P0ABG1); Phosphatidylserine decarboxylase proenzyme (psd, b4160, P0A8K1)

Metabolites
CDP-DG(18:1(9Z)/12:0); Carbon dioxide; Coenzyme A; Cytidine monophosphate; Cytidine triphosphate; DG(18:1(9Z)/12:0/0:0); DG(19:1(9Z)/18:1(9Z)/0:0); Dihydroxyacetone phosphate; Glycerol 3-phosphate; Hydrogen ion; L-Serine; LPA(18:1(9Z)/0:0); NADP; NADPH; Octadecenoyl-CoA (N-C18:1CoA); PE(18:1(9Z)/12:0(3-OH)); PS(18:1(9Z)/12:0(3-OH)); Pyrophosphate; Stearoyl-CoA